One carbon pool by folate in Saccharomyces cerevisiae S288C
Subsystem of The Consensus Genome-Scale Metabolic Model of Yeast (hongzhonglu/digital_cell_course), a genome-scale metabolic model of Saccharomyces cerevisiae S288C. It holds 9 reactions and 9 genes.

- 5,10-methylenetetrahydrofolate + H+ + NADPH => 5-methyltetrahydrofolate + NADP(+) in the cytoplasm. 5,10-methylenetetrahydrofolate reductase (NADPH) (EC 1.5.1.20), encoded by MET13 or MET12. PMID 21623372. model.S(601,63) curated (PR #222)
- 5,10-methylenetetrahydrofolate + NADP(+) <=> 5,10-methenyl-THF + NADPH in the cytoplasm. methylenetetrahydrofolate dehydrogenase (NADP) (EC 1.5.1.5, 3.5.4.9, 6.3.4.3), encoded by ADE3.
- 5,10-methenyl-THF + H2O <=> 10-formyl-THF + H+ in the cytoplasm. methenyltetrahydrofolate cyclohydrolase (EC 1.5.1.5, 3.5.4.9, 6.3.4.3), encoded by ADE3.
- ATP + formate + THF <=> 10-formyl-THF + ADP + phosphate in the cytoplasm. formate-tetrahydrofolate ligase (EC 1.5.1.5, 3.5.4.9, 6.3.4.3), encoded by ADE3. PMID 10871621, 1916088, 8852837.
- 5-formyltetrahydrofolic acid + ATP => 5,10-methenyl-THF + ADP + phosphate in the cytoplasm. 5-formethyltetrahydrofolate cyclo-ligase (EC 6.3.3.2), encoded by FAU1.
- 5,10-methylenetetrahydrofolate + NAD => 5,10-methenyl-THF + NADH in the cytoplasm. methylenetetrahydrofolate dehydrogenase (NAD) (EC 1.5.1.15), encoded by MTD1.
- 5-formyltetrahydrofolic acid + ATP + H2O => 10-formyl-THF + ADP + H+ + phosphate in the cytoplasm. 5-formyltetrahydrofolate:10-formyltetrahydrofolate isomerase, encoded by FAU1.
- 5,10-methenyl-THF + H2O => 5-formyltetrahydrofolic acid + H+ in the mitochondrion. tetrahydrofolate aminomethyltransferase (EC 1.4.4.2, 1.8.1.4, 2.1.2.10), encoded by GCV3 and GCV1 and LPD1 and GCV2.
- 5-formyltetrahydrofolic acid + ATP => 5,10-methenyl-THF + ADP + phosphate in the mitochondrion. 5-formethyltetrahydrofolate cyclo-ligase, encoded by FAU1.

Genes: MET13, MET12, FAU1, ADE3, MTD1, GCV3, GCV1, LPD1, GCV2